SRR9206036.asm1 (Gibbons-Lab/2021_microbiome_course_data): Fatty Acid Degradation
Organism: an organism or community that the file does not name
5 reactions and 6 genes.
The model file names no subsystems; reactions are grouped by the subsystem or pathway that their identifiers have in BiGG, VMH, KEGG or MetaCyc, so a group may be only a fragment of its pathway.

- Crotonoyl-CoA + H+ + NADH → Butanoyl-CoA + NAD+ in the cytosol. Acyl-CoA dehydrogenase (butanoyl-CoA) (EC 1.3.1.44, 1.3.1.9, 1.3.99.2), encoded by k141_46_154. KEGG R01171; MetaNetX MNXR95305.
- H+ + Trans-Hex-2-enoyl-CoA + NADH ⇌ Hexanoyl-CoA (n-C6:0CoA) + NAD+ in the cytosol. Acyl-CoA dehydrogenase (hexanoyl-CoA) (EC 1.3.1.44), encoded by k141_46_154. MetaNetX MNXR95308.
- NAD+ + Octanoyl-CoA (n-C8:0CoA) ⇌ H+ + NADH + Trans-Oct-2-enoyl-CoA in the cytosol. Acyl-CoA dehydrogenase (octanoyl-CoA) (EC 1.3.99.3), encoded by k141_46_154. MetaNetX MNXR95310.
- ATP + CoA + Tetradecanoate (n-C14:0) → AMP + Diphosphate + Tetradecanoyl-CoA (n-C14:0CoA) in the cytosol. Fatty acid  CoA ligase  tetradecanoate, encoded by k141_12_41 or k141_21_173 or k141_42_32 or k141_64_116 or k141_65_73. MetaNetX MNXR99145.
- NAD+ + Tetradecanoyl-CoA (n-C14:0CoA) ⇌ H+ + NADH + Trans-Tetradec-2-enoyl-CoA in the cytosol. Acyl-CoA dehydrogenase (tetradecanoyl-CoA) (EC 1.3.99.3), encoded by k141_46_154. MetaNetX MNXR95315.